Taurine and hypotaurine metabolism - Borreliella burgdorferi JD1
KEGG pathway bbj00430
Organism: Borreliella burgdorferi JD1 (Prokaryotes > Bacteria > Spirochaetota > Borreliella)
The steps and any description are KEGG's general ones. This genome's genes are matched to them by orthology.
Only part of this genome's gene assignments is listed here.
Class: Metabolism > Metabolism of other amino acids

Phosphate acetyltransferase-acetate kinase pathway, acetyl-CoA => acetate (module M00579, complete in this genome):
Step 1: Acetyl-CoA <=> Acetyl phosphate. Acetyl-CoA + Orthophosphate <=> CoA + Acetyl phosphate (R00230, EC 2.3.1.8). Catalysed by phosphate acetyltransferase: pta (BbuJD1_0589).
Step 2: Acetyl phosphate <=> Acetate. ATP + Acetate <=> ADP + Acetyl phosphate (R00315, EC 2.7.2.1). Catalysed by acetate kinase: ackA (BbuJD1_0622).

Modules complete in this genome:
  Phosphate acetyltransferase-acetate kinase pathway, acetyl-CoA => acetate (M00579)
